One subsystem of AGORA2 Enterococcus faecium C68, a genome-scale metabolic model of Enterococcus faecium C68, version 2.01: 24 reactions and 43 genes.

1. acetate kinase, EC 2.7.2.1
   Acetate + ATP ⇌ Acetyl phosphate + ADP  (cytosol)
   Genes: E6A31_RS11830 or EFXG_RS13380
   MetaNetX MNXR390

2. phosphotransacetylase, EC 2.3.1.8
   Acetyl-CoA + phosphate ⇌ Acetyl phosphate + CoA  (cytosol)
   Genes: pta or EFXG_RS04085
   MetaNetX MNXR4502

3. (R)-Acetoin racemase
   (R)-Acetoin ⇌ (S)-Acetoin  (cytosol)
   Genes: EFXG_RS00120 or WP_002287380.1

4. alcohol dehydrogenase (glycerol), EC 1.1.1.1
   D-Glyceraldehyde + H+ + NADH ⇌ Glycerol + NAD+  (cytosol)
   Genes: EFXG_RS02155 or WP_002317076.1 or E6A31_RS13330 or EFXG_RS12310 or E6A31_RS07065 or E6A31_RS07060 or E6A31_RS02965
   MetaNetX MNXR68334

5. Dihydroxyacetone phosphotransferase, EC 2.7.1.121
   glycerone + Phosphoenolpyruvate → Dihydroxyacetone phosphate + Pyruvate  (cytosol)
   Genes: EFXG_RS02710 or EFXG_RS02710 or EFXG_RS02720 or EFXG_RS02715
   MetaNetX MNXR1539

6. Methylglyoxal Synthase, EC 4.2.3.3
   Dihydroxyacetone phosphate → methylglyoxal + phosphate  (cytosol)
   Genes: EFXG_RS12175 or mgsA
   Rhea 17940; KEGG R01016; MetaNetX MNXR101551

7. Lactoylglutathione Lyase, EC 4.4.1.5
   Reduced glutathione + methylglyoxal → (R)-S-lactoylglutathionate(1-)  (cytosol)
   Genes: gloA or E6A31_RS07350 or EFXG_RS11330 or WP_002289210.1
   Rhea 19072; KEGG R02530; MetaNetX MNXR100355

8. Hydroxyacylglutathione Hydrolase, EC 3.1.2.6
   H2O + (R)-S-lactoylglutathionate(1-) → Reduced glutathione + H+ + D-lactate  (cytosol)
   Genes: EFXG_RS07575
   Rhea 25248; KEGG R01736; MetaNetX MNXR100353

9. D-Lactate dehydrogenase irreversible, EC 1.1.2.4, 1.1.2.5
   2 Ferricytochrome c + D-lactate → 2 Ferrocytochrome C + 2 H+ + Pyruvate  (cytosol)
   Genes: EFXG_RS06495 or EFXG_RS07930
   MetaNetX MNXR68632

10. 2-aceto-2-hydroxybutanoate synthase, EC 2.2.1.6
   2-Oxobutanoate + H+ + Pyruvate → (S)-2-Aceto-2-hydroxybutanoate + CO2  (cytosol)
   Genes: WP_002289620.1
   MetaNetX MNXR76182

11. 4-hydroxy-2-oxohexanoate pyruvate-lyase (propanal-forming)
   Propanal + Pyruvate ⇌ 4-Hydroxy-2-oxohexanoate  (cytosol)
   Genes: EFXG_RS10715

12. D-Lactate Dehydrogenase, EC 1.1.1.28
   D-lactate + NAD+ ⇌ H+ + NADH + Pyruvate  (cytosol)
   Genes: (EFXG_RS06495 or EFXG_RS07930) or (EFXG_RS06495 or EFXG_RS07930)
   Rhea 16372; KEGG R00704; MetaNetX MNXR101037

13. pyruvate formate lyase, EC 2.3.1.54
   CoA + Pyruvate → Acetyl-CoA + Formate  (cytosol)
   Genes: EFXG_RS08095 or EFXG_RS08090
   MetaNetX MNXR4175

14. acetaldehyde dehydrogenase (acetylating), EC 1.2.1.10
   Acetaldehyde + CoA + NAD+ ⇌ Acetyl-CoA + H+ + NADH  (cytosol)
   Genes: EFXG_RS02155
   MetaNetX MNXR353

15. Acetyl-CoA:carbon-dioxide ligase (ADP-forming), EC 6.4.1.2
   Acetyl-CoA + Carboxybiotin-carboxyl-carrier protein → Holocarboxylase (biotin covalent bound to Lys residue of apoC) + Malonyl-CoA  (cytosol)
   Genes: EFXG_RS09005 and EFXG_RS09010
   MetaNetX MNXR48676

16. Pyruvate-flavodoxin oxidoreductase (EC 1.2.7.-), EC 1.2.7.1
   Acetyl-CoA + CO2 + Reduced ferredoxin ⇌ CoA + Oxidized ferredoxin + H+ + Pyruvate  (cytosol)
   Genes: EFXG_RS05530
   MetaNetX MNXR84837

17. pyruvate oxidase, EC 1.2.3.3
   H+ + O2 + phosphate + Pyruvate → Acetyl phosphate + CO2 + Hydrogen peroxide  (cytosol)
   Genes: EFXG_RS01205 or spxB
   MetaNetX MNXR4372

18. D-lactate dehydrogenase, EC 1.1.2.4
   D-lactate + Ubiquinone-8 → Pyruvate + Ubiquinol-8  (cytosol)
   Genes: EFXG_RS06495 or EFXG_RS07930
   MetaNetX MNXR69308

19. S lactate acetaldehyde lyase formate forming
   L-lactate → Acetaldehyde + Formate  (cytosol)
   Genes: EFXG_RS01315

20. Lactaldehyde reductase (glycolaldehyde)
   glycolaldehyde + H+ + NADH ⇌ 1,2-Ethanediol + NAD+  (cytosol)
   Genes: WP_002317088.1 or EFXG_RS02185
   MetaNetX MNXR14888

21. L-Lactate dehydrogenase, irreversible
   2 Ferricytochrome c + L-lactate → 2 Ferrocytochrome C + 2 H+ + Pyruvate  (cytosol)
   Genes: E6A31_RS12500 or EFXG_RS06880 or EFXG_RS00075 or E6A31_RS06465

22. L-Lactate dehydrogenase (ubiquinone), EC 1.1.2.3
   L-lactate + Ubiquinone-8 → Pyruvate + Ubiquinol-8  (cytosol)
   Genes: E6A31_RS12500 or E6A31_RS06465 or EFXG_RS00075 or EFXG_RS06880
   MetaNetX MNXR55668

23. L-Lactate dehydrogenase (menaquinone), EC 1.1.2.3
   L-lactate + Menaquinone 8 → Menaquinol 8 + Pyruvate  (cytosol)
   Genes: E6A31_RS06465 or EFXG_RS00075 or EFXG_RS06880 or E6A31_RS12500
   MetaNetX MNXR69304

24. Pyrophosphate:acetate phosphotransferase
   Acetate + Diphosphate → Acetyl phosphate + phosphate  (cytosol)
   Genes: EFXG_RS05240 or arcC
   MetaNetX MNXR8294

Subsystem: Pyruvate metabolism